KEGGMatrix (TheMEMOLab/SalmonMicrobialGenomeAtlas_SMGA): Insect hormone biosynthesis
Organism: an organism or community that the file does not name
27 reactions.
The model file names no subsystems; reactions are grouped by the subsystem or pathway that their identifiers have in BiGG, VMH, KEGG or MetaCyc, so a group may be only a fragment of its pathway.

reaction | equation | compartment | EC | gene rule | PMID
R08132: rxn11518 | Cholesta-5,7-dien-3beta-ol ⇌ Diketol | cytosol | - | - | -
R08136: rxn11522 | Diketol ⇌ 2,22-Dideoxy-3-dehydroecdysone | cytosol | - | - | -
R08138: rxn11524 | 2,22-Dideoxy-3-dehydroecdysone ⇌ 3-Dehydro-2-deoxyecdysone | cytosol | - | - | -
R08139: rxn11525 | 3-Dehydro-2-deoxyecdysone ⇌ 3-Dehydroecdysone | cytosol | - | - | -
R02373: Ecdysone:oxygen 3-oxidoreductase | O2 + Ecdysone ⇌ h2o2 + 3-Dehydroecdysone | cytosol | - | - | -
R08140: rxn11526 | H+ + Nicotinamide adenine dinucleotide - reduced + 3-Dehydroecdysone ⇌ Nicotinamide adenine dinucleotide + 3-Epiecdysone | cytosol | - | - | -
R08141: rxn11527 | H+ + Nicotinamide adenine dinucleotide - reduced + 3-Dehydroecdysone ⇌ Nicotinamide adenine dinucleotide + Ecdysone | cytosol | - | - | -
R02374: Ecdysone, hydrogen-donor:oxygen oxidoreductase (20-hydroxylating) | O2 + AH2 + Ecdysone ⇌ H2O + A + 20-Hydroxyecdysone | cytosol | - | - | -
R08143: rxn11529 | 20-Hydroxyecdysone ⇌ 20,26-Dihydroxyecdysone | cytosol | - | - | -
R08135: rxn11521 | 2-Deoxyecdysone ⇌ Ecdysone | cytosol | - | - | -
R08142: rxn11528 | Ecdysone ⇌ 26-Hydroxyecdysone | cytosol | - | - | -
R08137: rxn11523 | Diketol ⇌ 3beta,5beta-Ketodiol | cytosol | - | - | -
R08133: rxn11519 | 3beta,5beta-Ketodiol ⇌ 2,22-Dideoxyecdysone | cytosol | - | - | -
R08134: rxn11520 | 2,22-Dideoxyecdysone ⇌ 2-Deoxyecdysone | cytosol | - | - | -
R08144: rxn11530 | H2O + frdp ⇌ Diphosphate + Farnesol | cytosol | - | - | -
R08145: rxn11531 | Farnesol ⇌ Farnesal | cytosol | - | - | -
R08146: rxn11532 | Farnesal ⇌ Farnesoic acid | cytosol | - | - | -
R08147: rxn11533 | Farnesoic acid ⇌ Methyl farnesoate | cytosol | - | - | -
R08148: rxn11534 | O2 + H+ + Nicotinamide adenine dinucleotide phosphate - reduced + Methyl farnesoate ⇌ H2O + Nicotinamide adenine dinucleotide phosphate + Juvenile hormone III | cytosol | - | - | -
R08149: juvenile hormone III acylhydrolase | H2O + Juvenile hormone III ⇌ meoh + Juvenile hormone III acid | cytosol | - | - | -
R08151: rxn11537 | amet + Juvenile hormone III acid ⇌ S-Adenosyl-L-homocysteine + Juvenile hormone III | cytosol | - | - | -
R08153: rxn11539 | H2O + Juvenile hormone III ⇌ (10S)-Juvenile hormone III diol | cytosol | - | - | -
R08150: rxn11536 | H2O + (10S)-Juvenile hormone III diol ⇌ meoh + (10S)-Juvenile hormone III acid diol | cytosol | - | - | -
R08152: rxn11538 | H2O + Juvenile hormone III acid ⇌ (10S)-Juvenile hormone III acid diol | cytosol | - | - | -
R08154: rxn11540 | ATP C10H12N5O13P3 + (10S)-Juvenile hormone III diol ⇌ ADP C10H12N5O10P2 + (10S)-Juvenile hormone III diol phosphate | cytosol | - | - | -
R08155: rxn11541 | Juvenile hormone III ⇌ 12-trans-Hydroxy juvenile hormone III | cytosol | - | - | -
R08156: rxn11542 | Farnesoic acid ⇌ Juvenile hormone III acid | cytosol | - | - | -